Oscillatoria-nigro-viridis (paromita98/RECONSTRUCTION-OF-GENOME-SCALE-METABOLIC-MODEL): L-alanine degradation II (to D-lactate)
Organism: an organism or community that the file does not name
3 reactions.

1. (R)-Lactate:NAD+ oxidoreductase (rxn00500_c0), EC 1.1.1.28
   NAD + D-Lactate <=> H+ + Pyruvate + NADH  (cytosol)

2. L-Alanine:2-oxoglutarate aminotransferase (rxn00191_c0), EC 2.6.1.2
   2-Oxoglutarate + L-Alanine <=> Pyruvate + L-Glutamate  (cytosol)

3. L-Glutamate:NAD+ oxidoreductase (deaminating) (rxn00182_c0), EC 1.4.1.3
   H2O + NAD + L-Glutamate <=> H+ + NH3 + NADH + 2-Oxoglutarate  (cytosol)